SRR9222274.asm1 (Gibbons-Lab/2021_microbiome_course_data): Butanoate metabolism
Organism: an organism or community that the file does not name
22 reactions and 15 genes.
The model file names no subsystems; reactions are grouped by the subsystem or pathway that their identifiers have in BiGG, VMH, KEGG or MetaCyc, so a group may be only a fragment of its pathway.

- Butanol + NADP+ -> Butanal + H+ + NADPH in the cytosol. Alcohol dehydrogenase (butanol) NADP depnedent (EC 1.1.1.-, 1.1.1.1, 1.1.1.188, 1.1.1.2, 1.1.1.21), encoded by k141_83_58.
- Butanal + H+ + NADH <-> 1-Butanol + NAD+ in the cytosol. Butanol synthase (EC 1.1.1.-), encoded by k141_182_50 or k141_54_13 or k141_83_58.
- Butanal + H+ + NADPH -> 1-Butanol + NADP+ in the cytosol. Butanol synthase (NADPH) (EC 1.1.1.-, 1.1.1.1, 1.1.1.188, 1.1.1.2, 1.1.1.21), encoded by k141_46_63 or k141_83_58.
- (R)-3-Hydroxybutanoate + NAD+ <-> Acetoacetate + H+ + NADH in the cytosol. 3-HYDROXYBUTYRATE-DEHYDROGENASE-RXN (EC 1.1.1.30), no gene assigned.
- R R 2 3 Butanediol + NAD+ <-> R Acetoin + H+ + NADH in the cytosol. R R  butanediol dehydrogenase (EC 1.1.1.4), encoded by k141_123_38 or k141_182_19.
- R Acetoin + NAD+ -> Diacetyl + H+ + NADH in the cytosol. Acetoin dehydrogenase (EC 1.1.1.303), encoded by k141_123_38.
- Diacetyl + NADH + H+ -> R Acetoin + NAD+ in the cytosol. ACTD_1, encoded by k141_131_40.
- R Acetoin + NADP+ -> Diacetyl + H+ + NADPH in the cytosol. Acetoin dehydrogenase, encoded by k141_123_38.
- Diacetyl + NADH + H+ -> S-acetoin + NAD+ in the cytosol. SAOR, encoded by k141_131_40.
- Acetaldehyde + Acetyl-CoA + H+ + NADH <-> S-acetoin + CoA + NAD+ in the cytosol. AAAN, encoded by k141_216_38.
- ATP + Butyrate (n-C4:0) <-> ADP + Butanoyl phosphate in the cytosol. Butyrate kinase (EC 2.7.2.7), no gene assigned.
- Butanoyl-CoA + Phosphate <-> Butanoyl phosphate + CoA in the cytosol. Phosphate butyryltransferase (EC 2.3.1.19), encoded by k141_156_79.
- Acetoacetyl-CoA + H+ + NADPH <-> (S)-3-Hydroxybutanoyl-CoA + NADP+ in the cytosol. 3-Hydroxybutanoyl-CoA:NADP+ oxidoreductase (EC 1.1.1.157, 1.1.1.35), encoded by k141_239_63.
- CO2 + H2O <-> H+ + Bicarbonate in the cytosol. HCO3 equilibration reaction (EC 4.2.1.1), spontaneous (no gene).
- Hydroxymethylglutaryl CoA -> Acetoacetate + Acetyl-CoA in the cytosol. HMGL_2, encoded by k141_239_64.
- Acetyl-CoA + 4-hydroxybutyrate -> 4-Hydroxybutanoyl-CoA + Acetate + H+ in the cytosol. A4HBCT, encoded by k141_239_67.
- 4-Hydroxybutanoyl-CoA -> H2O + Vinylacetyl-CoA in the cytosol. 4-hydroxybutanoyl-CoA dehydratase, no gene assigned.
- 4 H+ + Vinylacetyl-CoA <-> Crotonyl-CoA in the cytosol. VACOAI_2, no gene assigned.
- 2 H+ + NADH + Succinic semialdehyde <-> 4-hydroxybutyrate + NAD+ in the cytosol. SSAH, encoded by k141_224_6.
- Crotonoyl-CoA + H+ + NADPH -> Butanoyl-CoA + NADP+ in the cytosol. T2ECR, encoded by k141_152_39 or k141_239_62.
- Butanoyl-CoA + H+ + NADPH -> Butanal + CoA + NADP+ in the cytosol. BNOCA, encoded by k141_83_58.
- Butanoyl-CoA + H+ + NADH -> Butanal + CoA + NAD+ in the cytosol. Butyryl-coA reductase (NADH) (EC 1.2.1.10, 1.2.1.57, 1.2.1.87), encoded by k141_83_58.